Steroid biosynthesis in Saccharomyces cerevisiae S288C
Subsystem of The Consensus Genome-Scale Metabolic Model of Yeast (hongzhonglu/digital_cell_course), a genome-scale metabolic model of Saccharomyces cerevisiae S288C. It holds 19 reactions and 14 genes.

1. acyl-CoA:sterol acyltransferase (oleoyl-CoA:ergosterol), ER membrane, EC 2.3.1.26
   oleoyl-CoA + ergosterol → CoA + ergosteryl oleate  (endoplasmic reticulum membrane)
   Genes: ARE1 [YCR048W] or ARE2 [YNR019W]
   Evidence: PMID 10672016
   Note: rxnDirection curated (PR #227)

2. C-8 sterol isomerase, EC 5.-.-.-
   fecosterol → episterol  (cytoplasm)
   Genes: ERG2 [YMR202W]

3. C-s24 sterol reductase, EC 1.3.1.71
   ergosta-5,7,22,24(28)-tetraen-3beta-ol + H+ + NADPH → ergosterol + NADP(+)  (endoplasmic reticulum)
   Genes: ERG4 [YGL012W]

4. lanosterol synthase, EC 5.4.99.7
   (S)-2,3-epoxysqualene → lanosterol  (cytoplasm)
   Genes: ERG7 [YHR072W]

5. cytochrome P450 lanosterol 14-alpha-demethylase (NADP), EC 1.14.13.70, 1.6.2.4
   2 H+ + lanosterol + 3 NADPH + 3 oxygen → 4,4-dimethyl-5alpha-cholesta-8,14,24-trien-3beta-ol + formate + 4 H2O + 3 NADP(+)  (cytoplasm)
   Genes: ERG11 [YHR007C] and NCP1 [YHR042W]
   Evidence: PMID 10622712

6. C-14 sterol reductase, EC 1.3.1.70
   4,4-dimethyl-5alpha-cholesta-8,14,24-trien-3beta-ol + H+ + NADPH → 14-demethyllanosterol + NADP(+)  (cytoplasm)
   Genes: ERG24 [YNL280C]

7. C-4 sterol methyl oxidase (4,4-dimethylzymosterol), EC 1.14.13.72
   14-demethyllanosterol [cytoplasm] + 5 H+ [cytoplasm] + 3 oxygen [cytoplasm] + 6 Ferrocytochrome b5 [endoplasmic reticulum membrane] → 4beta-methylzymosterol-4alpha-carboxylic acid [cytoplasm] + 4 H2O [cytoplasm] + 6 Ferricytochrome b5 [endoplasmic reticulum membrane]
   Genes: ERG25 [YGR060W]
   Note: model.S(601,217) curated (PR #222)

8. C-3 sterol dehydrogenase (4-methylzymosterol), EC 1.1.1.170
   4beta-methylzymosterol-4alpha-carboxylic acid + NAD → 3-dehydro-4-methylzymosterol + CO2 + NADH  (cytoplasm)
   Genes: ERG26 [YGL001C]
   Note: model.S(601,211) curated (PR #222)

9. C-3 sterol keto reductase (4-methylzymosterol), EC 1.1.1.270
   3-dehydro-4-methylzymosterol + H+ + NADPH → 4alpha-methylzymosterol + NADP(+)  (cytoplasm)
   Genes: ERG27 [YLR100W]

10. C-4 methyl sterol oxidase, EC 1.14.13.72
   4alpha-methylzymosterol + H+ + NADPH + oxygen → H2O + NADP(+) + zymosterol intermediate 1a  (cytoplasm)
   Genes: ERG25 [YGR060W]

11. C-3 sterol dehydrogenase, EC 1.1.1.170
   NADP(+) + zymosterol intermediate 1c → CO2 + NADPH + zymosterol intermediate 2  (cytoplasm)
   Genes: ERG26 [YGL001C]
   Evidence: PMID 22194828
   Note: model.S(601,210) curated (PR #222)

12. C-3 sterol keto reductase (zymosterol), EC 1.1.1.270
   H+ + NADPH + zymosterol intermediate 2 → NADP(+) + zymosterol  (cytoplasm)
   Genes: ERG27 [YLR100W]

13. cholestenol delta-isomerase, lumped reaction
   oxygen + S-adenosyl-L-methionine + zymosterol → ergosta-5,7,22,24(28)-tetraen-3beta-ol + H+ + 2 H2O + S-adenosyl-L-homocysteine  (cytoplasm)

14. C-4 methyl sterol oxidase, EC 1.14.13.72
   H+ + NADPH + oxygen + zymosterol intermediate 1a → 2 H2O + NADP(+) + zymosterol intermediate 1b  (cytoplasm)
   Genes: ERG25 [YGR060W]

15. C-4 methyl sterol oxidase, EC 1.14.13.72
   NADPH + oxygen + zymosterol intermediate 1b → H2O + NADP(+) + zymosterol intermediate 1c  (cytoplasm)
   Genes: ERG25 [YGR060W]
   Evidence: PMID 22194828
   Note: model.S(601,216) curated (PR #222)

16. squalene epoxidase (NAD), EC 1.14.14.17
   H+ + NADH + oxygen + squalene → (S)-2,3-epoxysqualene + H2O + NAD  (endoplasmic reticulum)
   Genes: ERG1 [YGR175C]
   Evidence: PMID 10622712

17. squalene epoxidase (NADP), EC 1.14.14.17
   H+ + NADPH + oxygen + squalene → (S)-2,3-epoxysqualene + H2O + NADP(+)  (endoplasmic reticulum)
   Genes: ERG1 [YGR175C]
   Evidence: PMID 10622712

18. squalene synthase, EC 2.5.1.21
   2 farnesyl diphosphate + H+ + NADPH → 2 diphosphate + NADP(+) + squalene  (cytoplasm)
   Genes: ERG9 [YHR190W]

19. UDP-glucose:ergosterol glucosyltransferase, EC 2.4.1.173
   ergosterol + UDP-D-glucose → ergosterol 3-beta-D-glucoside + H+ + UDP  (cytoplasm)
   Genes: ATG26 [YLR189C]
   Evidence: PMID 10224056

Genes: ARE1, ARE2, ERG24, ERG26, ERG27, ERG25, ERG2, ERG4, ERG11, NCP1, ERG7, ERG1, ERG9, ATG26